SRR22360828_bin.6 (ParkinsonLab/Chicken_microbiome): formaldehyde assimilation I (serine pathway)
Organism: an organism or community that the file does not name
5 reactions and 4 genes.

1. (S)-malate:NAD+ oxidoreductase, EC 1.1.1.37
   NAD + L-Malate <=> H+ + NADH + Oxaloacetate  (cytosol)
   Genes: k141_24516_935_1714

2. 2-phospho-D-glycerate hydro-lyase (phosphoenolpyruvate-forming), EC 4.2.1.11
   2-Phospho-D-glycerate <=> H2O + Phosphoenolpyruvate  (cytosol)
   Genes: k141_41260_561_1

3. D-Glycerate:NAD+ 2-oxidoreductase, EC 1.1.1.81
   NAD + Glycerate <=> H+ + NADH + Hydroxypyruvate  (cytosol)
   Genes: k141_69277_1005_76

4. D-Glycerate:NADP+ 2-oxidoreductase, EC 1.1.1.81
   NADP + Glycerate <=> H+ + NADPH + Hydroxypyruvate  (cytosol)
   Genes: k141_69277_1005_73

5. 3-Phospho-D-erythronate hydro-lyase, EC 4.2.1.11
   3-Phospho-D-erythronate <=> H2O + Phosphoenol-4-deoxy-3-tetrulosonate  (cytosol)
   Genes: k141_41260_561_1

Genes: k141_24516_935_1714, k141_41260_561_1, k141_69277_1005_76, k141_69277_1005_73